Cardiolipin Biosynthesis CL(i-13:0/i-19:0/a-17:0/i-24:0) (SMP0059250, PW060189)

Organism: Homo sapiens
Category: Disease

Summary:
Cardiolipin (CL) is an important component of the inner mitochondrial membrane where it constitutes about 20% of the total lipid composition. It is essential for the optimal function of numerous enzymes that are involved in mitochondrial energy metabolism. (Wikipedia) Cardiolipin biosynthesis occurs mainly in the mitochondria, but there also exists an alternative synthesis route for CDP-diacylglycerol that takes place in the endoplasmic reticulum. This second route may supplement this pathway. All membrane-localized enzymes are coloured dark green in the image. First, dihydroxyacetone phosphate (or glycerone phosphate) from glycolysis is used by the cytosolic enzyme glycerol-3-phosphate dehydrogenase [NAD(+)] to synthesize sn-glycerol 3-phosphate. Second, the mitochondrial outer membrane enzyme glycerol-3-phosphate acyltransferase esterifies an acyl-group to the sn-1 position of sn-glycerol 3-phosphate to form 1-acyl-sn-glycerol 3-phosphate (lysophosphatidic acid or LPA). Third, the enzyme 1-acyl-sn-glycerol-3-phosphate acyltransferase converts LPA into phosphatidic acid (PA or 1,2-diacyl-sn-glycerol 3-phosphate) by esterifying an acyl-group to the sn-2 position of the glycerol backbone. PA is then transferred to the inner mitochondrial membrane to continue cardiolipin synthesis. Fourth, magnesium-dependent phosphatidate cytidylyltransferase catalyzes the conversion of PA into CDP-diacylglycerol. Fifth, CDP-diacylglycerol--glycerol-3-phosphate 3-phosphatidyltransferase synthesizes phosphatidylglycerophosphate (PGP). Sixth, phosphatidylglycerophosphatase and protein-tyrosine phosphatase dephosphorylates PGP to form phosphatidylglycerol (PG). Last, cardiolipin synthase catalyzes the synthesis of cardiolipin by transferring a phosphatidyl group from a second CDP-diacylglycerol to PG. It requires a divalent metal cation cofactor. Newly synthesized cardiolipins undergo remodeling, a process carried out by the enzyme tafazzin. A mutated tafazzin gene disrupts this post-synthetic remodeling and causes Barth syndrome (BTHS), an X-linked human disease (PMID: 16973164). BTHS patients seem to lack acyl specificity and consequently, many potential cardiolipin species can exist (PMID: 16226238).

Reactions:
1. NADH + Dihydroxyacetone phosphate + Hydrogen Ion => NAD + Glycerol 3-phosphate; catalysed by Glycerol-3-phosphate dehydrogenase [NAD(+)], cytoplasmic (GPD1)
2. Isotridecanoyl-CoA + Glycerol 3-phosphate => Coenzyme A + LPA(i-13:0/0:0); catalysed by Glycerol-3-phosphate acyltransferase 1, mitochondrial (GPAM)
3. LPA(i-13:0/0:0) + Isononadecanoyl-CoA => Coenzyme A + PA(i-13:0/i-19:0); catalysed by 1-acyl-sn-glycerol-3-phosphate acyltransferase epsilon (AGPAT5)
4. Cytidine triphosphate + PA(i-13:0/i-19:0) => CDP-DG(i-13:0/i-19:0) + Pyrophosphate; catalysed by Phosphatidate cytidylyltransferase 2 (CDS2); EC 2.7.7.41
5. CDP-DG(i-13:0/i-19:0) + Glycerol 3-phosphate => PGP(i-13:0/i-19:0) + Cytidine monophosphate; catalysed by CDP-diacylglycerol--glycerol-3-phosphate 3-phosphatidyltransferase, mitochondrial (PGS1); EC 2.7.8.5
6. PGP(i-13:0/i-19:0) + Water => PG(i-13:0/i-19:0) + Phosphate; catalysed by Phosphatidylglycerophosphatase and protein-tyrosine phosphatase 1 (PTPMT1)
7. PG(i-13:0/i-19:0) + CDP-DG(a-17:0/i-24:0) => Cytidine monophosphate + CL(i-13:0/i-19:0/a-17:0/i-24:0); catalysed by Cardiolipin synthase (CRLS1)

Linked pathways:
Glycolysis via Dihydroxyacetone phosphate

Proteins:
Phosphatidate cytidylyltransferase 2 (CDS2, O95674); Cardiolipin synthase (CRLS1, Q9UJA2); CDP-diacylglycerol--glycerol-3-phosphate 3-phosphatidyltransferase, mitochondrial (PGS1, Q32NB8); Glycerol-3-phosphate acyltransferase 1, mitochondrial (GPAM, Q9HCL2); Glycerol-3-phosphate dehydrogenase [NAD(+)], cytoplasmic (GPD1, P21695); Phosphatidylglycerophosphatase and protein-tyrosine phosphatase 1 (PTPMT1, Q8WUK0); 1-acyl-sn-glycerol-3-phosphate acyltransferase epsilon (AGPAT5, Q9NUQ2)

Metabolites:
CDP-DG(a-17:0/i-24:0); CDP-DG(i-13:0/i-19:0); CL(i-13:0/i-19:0/a-17:0/i-24:0); Coenzyme A; Cytidine monophosphate; Cytidine triphosphate; Dihydroxyacetone phosphate; Glycerol 3-phosphate; Hydrogen Ion; Isononadecanoyl-CoA; Isotridecanoyl-CoA; LPA(i-13:0/0:0); NAD; NADH; PA(i-13:0/i-19:0); PG(i-13:0/i-19:0); PGP(i-13:0/i-19:0); Phosphate; Pyrophosphate; Water

References:
PMID 16678169, PMID 21173190, PMID 22409430, PMID 18238778, PMID 16460752, PMID 24549054, PMID 7772607, PMID 14702039, PMID 17974005